EMBL GEMs Mameliella alba CGMCC 1 7290: Fatty Acid Degradation
Organism: Mameliella alba CGMCC 1 7290
3 reactions and 6 genes.
The model file names no subsystems; reactions are grouped by the subsystem or pathway that their identifiers have in BiGG, VMH, KEGG or MetaCyc, so a group may be only a fragment of its pathway.

1. Acyl-CoA dehydrogenase (butanoyl-CoA) (ACOAD1), EC 1.3.99.2
   Crotonoyl-CoA + H+ + NADH => Butanoyl-CoA + NAD+  (cytosol)
   Genes: WP_074620417.1 or WP_074622370.1 or WP_074623524.1

2. Acyl-CoA dehydrogenase (hexanoyl-CoA) (ACOAD2), EC 1.3.1.44
   H+ + Trans-Hex-2-enoyl-CoA + NADH => Hexanoyl-CoA (n-C6:0CoA) + NAD+  (cytosol)
   Genes: WP_074620417.1 or WP_074623524.1

3. Fatty acid  CoA ligase  tetradecanoate (FACOAL140)
   ATP + CoA + Tetradecanoate (n-C14:0) => AMP + Diphosphate + Tetradecanoyl-CoA (n-C14:0CoA)  (cytosol)
   Genes: WP_074622220.1 or WP_074622704.1 or WP_083342375.1

Genes: WP_074620417.1, WP_074622370.1, WP_074623524.1, WP_074622220.1, WP_074622704.1, WP_083342375.1